One subsystem of AGORA2 Bacillus cereus VD131, a genome-scale metabolic model of Bacillus cereus VD131, version 2.01: 29 reactions and 32 genes.

- chorismate + L-glutamine → 4-amino-4-deoxychorismate + L-glutamate in the cytosol. 4-amino-4-deoxychorismate synthase (EC 2.6.1.85), encoded by 1053232.3.42_22.peg or 1053232.3.43_21.peg. MetaNetX MNXR30623.
- 4-amino-4-deoxychorismate → 4-Aminobenzoate + H+ + Pyruvate in the cytosol. 4-aminobenzoate synthase (EC 4.1.3.38), encoded by 1053232.3.44.peg. MetaNetX MNXR467.
- 2-Amino-4-hydroxy-6-hydroxymethyl-7,8-dihydropteridine + 4-Aminobenzoate → Dihydropteroate + H2O in the cytosol. dihydropteroate synthase (EC 2.5.1.15), encoded by (IIS_RS00245 or WP_002176114.1) or WP_000664599.1. MetaNetX MNXR1587.
- ATP + Dihydropteroate + L-glutamate → ADP + 7,8-Dihydrofolate + H+ + phosphate in the cytosol. dihydrofolate synthase (EC 6.3.2.12), encoded by 1053232.3.4734_11_19.peg. MetaNetX MNXR32670.
- 7,8-Dihydrofolate + NADP+ ⇌ Folate + NADPH in the cytosol. dihydrofolate reductase (EC 1.5.1.3), encoded by IIS_RS16775 or IIS_RS08070 or WP_000637202.1. MetaNetX MNXR2269.
- 7,8-Dihydrofolate + H+ + NADPH ⇌ NADP+ + 5,6,7,8-Tetrahydrofolate in the cytosol. Dihydrofolate Reductase (EC 1.5.1.3), encoded by 1053232.3.2378_12.peg or 1053232.3.45_16.peg or 1053232.3.565_12.peg. Rhea 15012; KEGG R00939; MetaNetX MNXR97401.
- 5-formyltetrahydrofolate(2-) + L-glutamate ⇌ H+ + N-Formyl-L-glutamate + 5,6,7,8-Tetrahydrofolate in the cytosol. 5-Formyltetrahydrofolate:L-glutamate N-formiminotransferase, encoded by WP_000598798.1 or IIS_RS25030.
- ATP + L-glutamate + 5,6,7,8-Tetrahydrofolate → ADP + H+ + phosphate + Tetrahydrofolyl-[Glu](2) in the cytosol. TetrahydrofolateL-glutamate gamma-ligase (ADP-forming) (EC 6.3.2.17), encoded by 1053232.3.4734_11_19.peg. MetaNetX MNXR82872.
- ATP + Formate + 5,6,7,8-Tetrahydrofolate → 10-Formyltetrahydrofolate + ADP + phosphate in the cytosol. Formate-Tetrahydrofolate Ligase (EC 6.3.2.17), encoded by WP_033661278.1 or IIS_RS16205. MetaNetX MNXR2319.
- 10-Formyltetrahydrofolate + ATP + 4 L-glutamate → 10-formyltetrahydrofolate-[Glu](5) + ADP + 3 H2O + H+ + phosphate in the cytosol. Folylpolyglutamate Synthetase (10Fthf) (EC 6.3.2.17), encoded by IIS_RS28135 and IIS_RS28135. MetaNetX MNXR81305.
- H2O + 5,10-Methenyltetrahydrofolate ⇌ 10-Formyltetrahydrofolate + H+ in the cytosol. Methenyltetrahydrofolate Cyclohydrolase (EC 3.5.4.9), encoded by (IIS_RS16205 or WP_033661278.1) or (IIS_RS26735 and IIS_RS26735). Rhea 23703; KEGG R01655; MetaNetX MNXR101748.
- 5-Formiminotetrahydrofolate + L-glutamate ⇌ N-Formimidoyl-L-glutamate + H+ + 5,6,7,8-Tetrahydrofolate in the cytosol. Glutamate formiminotransferase (EC 2.1.2.5) @ Glutamate formyltransferase, encoded by IIS_RS25030 or WP_000598798.1. MetaNetX MNXR32839.
- Glycine + NAD+ + 5,6,7,8-Tetrahydrofolate → CO2 + 5,10-Methylenetetrahydrofolate + NADH + Ammonium in the cytosol. Glycine Cleavage System (EC 2.1.2.10), encoded by WP_000088570.1 or IIS_RS06470. MetaNetX MNXR83036.
- 5-Methyltetrahydrofolate + NADP+ ⇌ 2 H+ + 5,10-Methylenetetrahydrofolate + NADPH in the cytosol. methylenetetrahydrofolate reductase NADPH2 (EC 1.5.1.20), encoded by IIS_RS27100. MetaNetX MNXR3645.
- 5,10-Methylenetetrahydrofolate + NADP+ ⇌ 5,10-Methenyltetrahydrofolate + NADPH in the cytosol. Methylenetetrahydrofolate Dehydrogenase (NADP) (EC 1.5.1.5), encoded by IIS_RS26735 and IIS_RS26735. Rhea 22815; KEGG R01220; MetaNetX MNXR101749.
- 5-formyltetrahydrofolate(2-) + H+ ⇌ H2O + 5,10-Methenyltetrahydrofolate in the cytosol. aminomethyltransferase, encoded by IIS_RS06470 or WP_000088570.1. MetaNetX MNXR2272.
- N2-Formyl-N1-(5-phospho-D-ribosyl)glycinamide + 2 H+ + 5,6,7,8-Tetrahydrofolate ⇌ N1-(5-Phospho-D-ribosyl)glycinamide + H2O + 5,10-Methenyltetrahydrofolate in the cytosol. rxn03005, encoded by WP_000088570.1 or IIS_RS06470.
- 2-Amino-4-hydroxy-6-hydroxymethyl-7,8-dihydropteridine diphosphate + 4-Aminobenzoate → Dihydropteroate + Diphosphate in the cytosol. dihydropteroate synthase (EC 2.5.1.15), encoded by 1053232.3.45_16.peg. MetaNetX MNXR69004.
- 7,8-dihydroneopterin 3-triphosphate(4-) + 3 H2O → Dihydroneopterin + 2 H+ + 3 phosphate in the cytosol. alkaline phosphatase (Dihydroneopterin) (EC 3.1.3.1), no gene assigned. MetaNetX MNXR603.
- Dihydroneopterin → 2-Amino-4-hydroxy-6-hydroxymethyl-7,8-dihydropteridine + glycolaldehyde in the cytosol. dihydroneopterin aldolase (EC 4.1.2.25), encoded by 1053232.3.46_7.peg. MetaNetX MNXR1567.
- 2-Amino-4-hydroxy-6-hydroxymethyl-7,8-dihydropteridine + ATP → 2-Amino-4-hydroxy-6-hydroxymethyl-7,8-dihydropteridine diphosphate + AMP + H+ in the cytosol. 2-amino-4-hydroxy-6-hydroxymethyldihydropteridine diphosphokinase (EC 2.7.6.3), encoded by 1053232.3.47.peg. MetaNetX MNXR55638.
- meso-2,6-Diaminoheptanedioate + H2O + NADP+ ⇌ H+ + L-2-Amino-6-oxopimelate + NADPH + Ammonium in the cytosol. Meso-diaminopimelate D-dehydrogenase (EC 1.4.1.16), encoded by 1053232.3.1615.peg. MetaNetX MNXR93769.
- 7,8-dihydroneopterin 3-triphosphate(4-) + H2O → Dihydroneopterin monophosphate + H+ + Diphosphate in the cytosol. Dihydroneopterin triphosphate pyrophosphatase (EC 3.6.1.-), no gene assigned. MetaNetX MNXR1717.
- Dihydroneopterin monophosphate + H2O → Dihydroneopterin + phosphate in the cytosol. Dihydroneopterin monophosphate dephosphorylase (EC 3.6.1.-), no gene assigned. MetaNetX MNXR1716.
- 5-formyltetrahydrofolate(2-) + ATP → ADP + 5,10-Methenyltetrahydrofolate + phosphate in the cytosol. 5-Formethyltetrahydrofolate Cyclo-Ligase (EC 6.3.3.2), encoded by WP_002044836.1 or WP_000656840.1 or IIS_RS27165. Rhea 10491; KEGG R02301; MetaNetX MNXR99668.
- GTP + H2O → Formamidopyrimidine nucleoside triphosphate in the cytosol. GTP 7, 8-8, 9-Dihydrolase (EC 3.5.4.16), encoded by (IIS_RS09240 or IIS_RS13495) or (IIS_RS20655 or WP_016108663.1). MetaNetX MNXR2834.
- Formamidopyrimidine nucleoside triphosphate + H2O → 2,5-Diaminopyrimidine nucleoside triphosphate + Formate + H+ in the cytosol. Formamidopyrimidine Nucleoside Triphosphate 7, 8-8, 9-Dihydrolase (EC 3.5.4.16), encoded by (IIS_RS09240 or IIS_RS13495) or (IIS_RS20655 or WP_016108663.1). MetaNetX MNXR85297.
- 2,5-Diaminopyrimidine nucleoside triphosphate → 2,5-Diamino-6-(5-triphosphoryl-3,4-trihydroxy-2-oxopentyl)- amino-4-oxopyrimidine in the cytosol. GTP 7, 8-8, 9-Dihydrolase (EC 3.5.4.16), encoded by (IIS_RS09240 or IIS_RS13495) or (IIS_RS20655 or WP_016108663.1). MetaNetX MNXR74388.
- 7,8-dihydroneopterin 3-triphosphate(4-) + H2O → 2,5-Diamino-6-(5-triphosphoryl-3,4-trihydroxy-2-oxopentyl)- amino-4-oxopyrimidine in the cytosol. 2-Amino-4-Hydroxy-6- (Erythro-1, 2, 3-Trihydroxypropyl) Dihydropteridine Triphosphate 7, 8-8, 9-Dihydrolase (EC 3.5.4.16), encoded by (IIS_RS13495 or IIS_RS09240) or (IIS_RS20655 or WP_016108663.1). MetaNetX MNXR74304.

Subsystem: Folate metabolism